Inositol phosphate metabolism in Helicobacter pylori Hp A 16
Subsystem of AGORA2 Helicobacter pylori Hp A 16, a genome-scale metabolic model of Helicobacter pylori Hp A 16, version 2.01. It holds 3 reactions and 4 genes.
Reactions are grouped by the subsystem they have in other AGORA2 strains.

1. Inositol-1, 4, 5-Trisphosphate 3-Kinase
   ATP + 1D-myo-inositol 1,4,5-trisphosphate(6-) → ADP + H+ + 1D-myo-inositol 1,3,4,5-tetrakisphosphate(8-)  (cytoplasm)
   Genes: WP_000833858.1 or AYS11_RS02045

2. myo-Inositol-hexakisphosphate 6-phosphohydrolase
   H2O + myo-inositol hexakisphosphate(12-) ⇌ myo-inositol 1,3,4,5,6-pentakisphosphate(10-) + phosphate  (cytoplasm)
   Genes: AYS11_RS03930

3. ATP:1-phosphatidyl-1D-myo-inositol-4-phosphate 5-phosphotransferase
   ATP + 1-phosphatidyl-1D-myo-inositol 4-phosphate(3-) ⇌ ADP + H+ + phosphatidylinositol 4,5-bisphosphate  (cytoplasm)
   Genes: WP_001164301.1

Genes: WP_000833858.1, AYS11_RS02045, AYS11_RS03930, WP_001164301.1